# Nicotinate and nicotinamide metabolism - Azospirillum sp. B510
KEGG pathway azl00760
Organism: Azospirillum sp. B510 (Prokaryotes > Bacteria > Alphaproteobacteria > Azospirillum)
Projected from a reference pathway through KEGG orthologs, so not all of it need apply to this organism.
Only part of this genome's gene assignments is listed here.
Class: Metabolism > Metabolism of cofactors and vitamins

NAD biosynthesis, aspartate => quinolinate => NAD (module M00115, complete in this genome)
(1) L-Aspartate => Iminoaspartate. L-Aspartate + Oxygen <=> Iminoaspartate + Hydrogen peroxide (R00481, EC 1.4.3.16). Catalysed by L-aspartate oxidase: nadB (AZL_d02890).
(2) Iminoaspartate => Quinolinate. Quinolinate + 2 H2O + Orthophosphate <=> Iminoaspartate + Glycerone phosphate (R04292, EC 2.5.1.72). Catalysed by quinolinate synthase: nadA (AZL_d02880).
(3) Quinolinate => Nicotinate D-ribonucleotide. Nicotinate D-ribonucleotide + Diphosphate + CO2 <=> Quinolinate + 5-Phospho-alpha-D-ribose 1-diphosphate (R03348, EC 2.4.2.19). Catalysed by nicotinate-nucleotide pyrophosphorylase (carboxylating): nadC (AZL_d02900).
(4) Nicotinate D-ribonucleotide <=> Deamino-NAD+. ATP + Nicotinate D-ribonucleotide <=> Diphosphate + Deamino-NAD+ (R03005, EC 2.7.7.1, 2.7.7.18). Catalysed by nicotinate-nucleotide adenylyltransferase: nadD (AZL_023370); bifunctional NMN adenylyltransferase/nudix hydrolase: nadR (AZL_d04310).
(5) Deamino-NAD+ => NAD+. ATP + Deamino-NAD+ + Ammonia <=> AMP + Diphosphate + NAD+ (R00189, EC 6.3.1.5). Catalysed by NAD+ synthase: nadE (AZL_022950), nadE (AZL_a07010), nadE (AZL_d04320). Alternatively: ATP + Deamino-NAD+ + L-Glutamine + H2O <=> AMP + Diphosphate + NAD+ + L-Glutamate (R00257, EC 6.3.5.1). Catalysed by NAD+ synthase (glutamine-hydrolysing): nadE (AZL_c05250).

Further reactions
  Succinate semialdehyde => Succinate. Succinate semialdehyde + NAD+ + H2O <=> Succinate + NADH + H+ (R00713, EC 1.2.1.16). Catalysed by succinate-semialdehyde dehydrogenase / glutarate-semialdehyde dehydrogenase: gabD (AZL_c00270), gabD (AZL_c03220).
  Succinate semialdehyde => Succinate. Succinate semialdehyde + NADP+ + H2O <=> Succinate + NADPH + H+ (R00714, EC 1.2.1.16, 1.2.1.79). Catalysed by succinate-semialdehyde dehydrogenase / glutarate-semialdehyde dehydrogenase: gabD.
  Nicotinate D-ribonucleotide <=> Nicotinate. Nicotinate D-ribonucleotide + Diphosphate + ADP + Orthophosphate <=> Nicotinate + 5-Phospho-alpha-D-ribose 1-diphosphate + ATP + H2O + H+ (R01724, EC 6.3.4.21). Catalysed by nicotinate phosphoribosyltransferase: AZL_a04130, pncB (AZL_d04330).
  Nicotinate D-ribonucleotide => Nicotinate D-ribonucleoside. Nicotinate D-ribonucleotide + H2O <=> Nicotinate D-ribonucleoside + Orthophosphate (R03346, EC 3.1.3.5). Catalysed by 5'/3'-nucleotidase: surE (AZL_014480); 5'-nucleotidase / UDP-sugar diphosphatase: ushA (AZL_a05550), ushA (AZL_c02340).
  Nicotinate D-ribonucleoside <=> Nicotinate. Nicotinate D-ribonucleoside + Orthophosphate <=> Nicotinate + alpha-D-Ribose 1-phosphate + H+ (R02295, EC 2.4.2.1). Catalysed by purine-nucleoside phosphorylase: punA (AZL_a04160).
  Deamino-NAD+ => Nicotinate D-ribonucleotide. Deamino-NAD+ + H2O <=> AMP + Nicotinate D-ribonucleotide (R03004, EC 3.6.1.22, 3.6.1.9). Catalysed by NAD+ diphosphatase: nudC (AZL_004310); nucleoside triphosphate diphosphatase: mazG (AZL_c01630).
  NAD+ => Nicotinamide D-ribonucleotide. NAD+ + H2O <=> AMP + Nicotinamide D-ribonucleotide (R00103, EC 3.6.1.22, 3.6.1.9). Catalysed by NAD+ diphosphatase: nudC; nucleoside triphosphate diphosphatase: mazG.
  Nicotinamide D-ribonucleotide <=> NAD+. ATP + Nicotinamide D-ribonucleotide <=> Diphosphate + NAD+ (R00137, EC 2.7.7.1, 2.7.7.18). Catalysed by nicotinate-nucleotide adenylyltransferase: nadD; bifunctional NMN adenylyltransferase/nudix hydrolase: nadR.
  NAD+ => NADP+. ATP + NAD+ <=> ADP + NADP+ (R00104, EC 2.7.1.23). Catalysed by NAD+ kinase: AZL_006850.
  NAD+ => Nicotinamide. NAD+ + Histone N6-acetyl-L-lysine + H2O <=> Nicotinamide + Histone-L-lysine + O-Acetyl-ADP-ribose + H+ (R10633, EC 2.3.1.286). Catalysed by NAD-dependent protein deacetylase/lipoamidase: AZL_000920.
  NAD+ => Nicotinamide. NAD+ + Protein N6-acetyl-L-lysine + H2O <=> Nicotinamide + Protein lysine + O-Acetyl-ADP-ribose + H+ (R10634, EC 2.3.1.286). Catalysed by NAD-dependent protein deacetylase/lipoamidase: AZL_000920.
  NAD+ <=> NADP+. NADPH + NAD+ + H+ <=> NADP+ + NADH + H+ (R13176, EC 7.1.1.1). Catalysed by proton-translocating NAD(P)+ transhydrogenase subunit alpha: pntA (AZL_013350), pntA (AZL_013360), pntA (AZL_a03400), pntA (AZL_a03410); proton-translocating NAD(P)+ transhydrogenase subunit beta: pntB (AZL_013370), pntB (AZL_a03420).
  Nicotinamide D-ribonucleotide => Nicotinate D-ribonucleotide. Nicotinamide D-ribonucleotide + H2O <=> Nicotinate D-ribonucleotide + Ammonia (R02322, EC 3.5.1.42). Catalysed by nicotinamide-nucleotide amidase: cinA (AZL_015120).
  Nicotinamide D-ribonucleotide => Nicotinamide-beta-riboside. Nicotinamide D-ribonucleotide + H2O <=> Nicotinamide-beta-riboside + Orthophosphate (R02323, EC 3.1.3.5). Catalysed by 5'/3'-nucleotidase: surE; 5'-nucleotidase / UDP-sugar diphosphatase: ushA.
  Nicotinamide-beta-riboside <=> Nicotinamide. Nicotinamide-beta-riboside + Orthophosphate <=> Nicotinamide + alpha-D-Ribose 1-phosphate (R02294, EC 2.4.2.1). Catalysed by purine-nucleoside phosphorylase: punA.

Modules complete in this genome
  NAD biosynthesis, aspartate => quinolinate => NAD (M00115)
